Pathway: beta-Alanine metabolism - Dokdonia sp. Dokd-P16
KEGG pathway dod00410
Organism: Dokdonia sp. Dokd-P16 (Prokaryotes > Bacteria > Bacteroidota > Dokdonia)
Derived from the reference map by orthology, which does not show that the pathway is active here.
Class: Metabolism > Metabolism of other amino acids

Reactions
  beta-Alanine => Pantothenate. ATP + (R)-Pantoate + beta-Alanine <=> AMP + Diphosphate + Pantothenate (R02473, EC 6.3.2.1). Catalysed by pantoate--beta-alanine ligase: DCS32_07340.
  L-Aspartate => beta-Alanine. L-Aspartate <=> beta-Alanine + CO2 (R00489, EC 4.1.1.11). Catalysed by aspartate 1-decarboxylase: DCS32_07335.
  3-Aminopropanal => beta-Alanine. 3-Aminopropanal + NAD+ + H2O <=> beta-Alanine + NADH + H+ (R00904, EC 1.2.1.3). Catalysed by aldehyde dehydrogenase (NAD+): DCS32_10435.
  4-Aminobutyraldehyde => 4-Aminobutanoate. 4-Aminobutyraldehyde + NAD+ + H2O <=> 4-Aminobutanoate + NADH + H+ (R02549, EC 1.2.1.3). Catalysed by aldehyde dehydrogenase (NAD+): DCS32_10435.
